reconA (resendislab/Modeling_Heterogeneity_Cancer_Metabolism_MICOM): Exchange and demand reactions
Organism: Homo sapiens
4 reactions.

Boundary reactions, cytoplasm, leaves the system: Biomass: total.
Boundary reactions, extracellular space, both ways: fumarate(2-); 5'-xanthylate(2-).
Boundary reactions, cytoplasm, enters the system: other component of biomass.